# Cardiolipin Biosynthesis CL(22:6(4Z,7Z,10Z,13Z,16Z,19Z)/18:1(9Z)/18:0/22:6(4Z,7Z,10Z,13Z,16Z,19Z)) (SMP0701382)

Organism: Rattus norvegicus
Category: Metabolite Pathway / Metabolic

## Description
Cardiolipin (CL) is an important component of the inner mitochondrial membrane where it constitutes about 20% of the total lipid composition. It is essential for the optimal function of numerous enzymes that are involved in mitochondrial energy metabolism (Wikipedia). Cardiolipin biosynthesis occurs mainly in the mitochondria, but there also exists an alternative synthesis route for CDP-diacylglycerol that takes place in the endoplasmic reticulum. This second route may supplement this pathway. All membrane-localized enzymes are coloured dark green in the image. First, dihydroxyacetone phosphate (or glycerone phosphate) from glycolysis is used by the cytosolic enzyme glycerol-3-phosphate dehydrogenase [NAD(+)] to synthesize sn-glycerol 3-phosphate. Second, the mitochondrial outer membrane enzyme glycerol-3-phosphate acyltransferase esterifies an acyl-group to the sn-1 position of sn-glycerol 3-phosphate to form 1-acyl-sn-glycerol 3-phosphate (lysophosphatidic acid or LPA). Third, the enzyme 1-acyl-sn-glycerol-3-phosphate acyltransferase converts LPA into phosphatidic acid (PA or 1,2-diacyl-sn-glycerol 3-phosphate) by esterifying an acyl-group to the sn-2 position of the glycerol backbone. PA is then transferred to the inner mitochondrial membrane to continue cardiolipin synthesis. Fourth, magnesium-dependent phosphatidate cytidylyltransferase catalyzes the conversion of PA into CDP-diacylglycerol. Fifth, CDP-diacylglycerol--glycerol-3-phosphate 3-phosphatidyltransferase synthesizes phosphatidylglycerophosphate (PGP). Sixth, phosphatidylglycerophosphatase and protein-tyrosine phosphatase dephosphorylates PGP to form phosphatidylglycerol (PG). Last, cardiolipin synthase catalyzes the synthesis of cardiolipin by transferring a phosphatidyl group from a second CDP-diacylglycerol to PG. It requires a divalent metal cation cofactor.

## References
PMID 15057822, PMID 22673903, PMID 15489334, PMID 15632090